# Peroxisome - Afipia carboxidovorans OM5 (Goettingen)
KEGG pathway ocg04146
Organism: Afipia carboxidovorans OM5 (Goettingen) (Prokaryotes > Bacteria > Alphaproteobacteria > Afipia)
Derived from the reference map by orthology, which does not show that the pathway is active here.
Class: Cellular Processes > Transport and catabolism

[Genes]
* OCA5_c19570: acyl-CoA transferase [K01796; EC 5.1.99.4]
* fadD (OCA5_c07430): long-chain-fatty-acid--CoA ligase FadD [K01897; EC 6.2.1.3]
* lcfB3 (OCA5_c12970): long-chain-fatty-acid--CoA ligase LcfB [K01897; EC 6.2.1.3]
* lcfB4 (OCA5_c26680): long-chain-fatty-acid--CoA ligase LcfB [K01897; EC 6.2.1.3]
* OCA5_c00070: malonyl-CoA decarboxylase [K01578; EC 4.1.1.9]
* OCA5_c12700: malonyl-CoA decarboxylase [K01578; EC 4.1.1.9]
* OCA5_c26720: FAD/FMN-containing dehydrogenase [K00803; EC 2.5.1.26]
* sgaA1 (OCA5_c13760): serine--glyoxylate aminotransferase SgaA [K00830; EC 2.6.1.44, 2.6.1.45, 2.6.1.51]
* sgaA2 (OCA5_c13780): serine--glyoxylate aminotransferase SgaA [K00830; EC 2.6.1.44, 2.6.1.45, 2.6.1.51]
* icd (OCA5_c25440): isocitrate dehydrogenase [NADP] [K00031; EC 1.1.1.42]
* katA (OCA5_c00340): catalase KatA [K03781; EC 1.11.1.6]
* sodA (OCA5_c00320): superoxide dismutase (Mn) [K04564; EC 1.15.1.1]
* sodB (OCA5_c30510): superoxide dismutase (Mn) [K04564; EC 1.15.1.1]
